One subsystem of Path2Models BMID000000142819, a genome-scale metabolic model of Ornithobacterium rhinotracheale (strain ATCC 51463 / DSM 15997 / CCUG 23171 / LMG 9086): 4 reactions and 3 genes.
The model assigns no subsystems; reactions are grouped by the KEGG pathway of their KEGG reaction, so a group may be only a fragment of its pathway. Arrows are two-way because the pipeline did not curate directions.

1. MNXR17586_i, EC 3.2.1.35
   H2O + MNXM9283 <=> N-Acetylgalactosamine + MNXM9321  (intracellular)
   Genes: ORNRH_RS02775 [Ornrh_0573]

2. MNXR60523_i, EC 3.2.1.35
   H2O + MNXM7898 <=> MNXM9321 + N-Acetylgalactosamine 4-sulfate  (intracellular)
   Genes: ORNRH_RS02775 [Ornrh_0573]

3. R07809_c, EC 3.2.1.52
   H2O + MNXM9280 <=> N-acetyl-D-galactosamine + MNXM9325  (intracellular)
   Genes: ORNRH_RS00655 [Ornrh_0133] or ORNRH_RS09570 [Ornrh_1985]

4. R07810_c, EC 3.2.1.52
   H2O + MNXM7904 <=> N-acetyl-D-galactosamine + MNXM9325  (intracellular)
   Genes: ORNRH_RS00655 [Ornrh_0133] or ORNRH_RS09570 [Ornrh_1985]

Subsystem: Glycosaminoglycan degradation